Glycosylphosphatidylinositol (GPI)-anchor biosynthesis in Homo sapiens
Subsystem of blankName (saracardoso/Metabolic_Models), a genome-scale metabolic model of Homo sapiens. It holds 29 reactions and 25 genes.

reaction | equation | compartment | EC | gene rule | PMID
MAR08379 | PI pool + UDP-N-acetylglucosamine => H+ + N-acetyl-D-glucosaminylphosphatidylinositol + UDP | cytosol | 2.4.1.198 | (PIGQ and PIGH and PIGC and PIGA) or HERC3 or PYURF or PIGP or PIGY | -
MAR08380 | H2O + N-acetyl-D-glucosaminylphosphatidylinositol => 6-(alpha-D-glucosaminyl)-1-phosphatidyl-1D-myo-inositol + acetate | cytosol | 3.5.1.89 | PIGL | -
MAR08381 | 6-(alpha-D-glucosaminyl)-1-phosphatidyl-1D-myo-inositol + palmitoyl-CoA => CoA + glucosaminyl-acylphosphatidylinositol | cytosol | 2.3.-.- | PIGW | -
MAR07185 | PI pool + UDP-N-acetylglucosamine => H+ + N-acetyl-D-glucosaminylphosphatidylinositol + UDP | endoplasmic reticulum | 2.4.1.198 | (PIGQ and PIGH and PIGC and PIGA) or HERC3 or PYURF or PIGP or PIGY | -
MAR07186 | H2O + N-acetyl-D-glucosaminylphosphatidylinositol => 6-(alpha-D-glucosaminyl)-1-phosphatidyl-1D-myo-inositol + acetate | endoplasmic reticulum | 3.5.1.89 | PIGL | -
MAR07187 | 6-(alpha-D-glucosaminyl)-1-phosphatidyl-1D-myo-inositol + palmitoyl-CoA => CoA + glucosaminyl-acylphosphatidylinositol | endoplasmic reticulum | 2.3.-.- | PIGW | -
MAR08383 | dolichyl-phosphate-D-mannose + glucosaminyl-acylphosphatidylinositol => dolichyl-phosphate + H+ + mgacpail heparan sulfate | endoplasmic reticulum | 2.4.1.- | PIGM and PIGX | -
MAR08384 | dolichyl-phosphate-D-mannose + mgacpail heparan sulfate => dolichyl-phosphate + H+ + m2gacpail heparan sulfate | endoplasmic reticulum | 2.4.1.- | PIGV | -
MAR08385 | dolichyl-phosphate-D-mannose + m2gacpail heparan sulfate => dolichyl-phosphate + H+ + m3gacpail heparan sulfate | endoplasmic reticulum | 2.4.1.- | PIGB | -
MAR08393 | m3gacpail heparan sulfate + PE-LD pool => 1,2-diacylglycerol-LD-PE pool + em3gacpail heparan sulfate | endoplasmic reticulum | - | PIGF or PIGO or PIGG | -
MAR08395 | em3gacpail heparan sulfate + PE-LD pool => 1,2-diacylglycerol-LD-PE pool + emem2gacpail heparan sulfate | endoplasmic reticulum | - | PIGF or PIGG | -
MAR08399 | emem2gacpail heparan sulfate + PE-LD pool => 1,2-diacylglycerol-LD-PE pool + gpi heparan sulfate | endoplasmic reticulum | 2.7.-.- | PIGN | -
MAR08404 | glycophosphatidylinositol-(GPI)-anchored-protein-precursor + gpi heparan sulfate => gpi_prot heparan sulfate + gpi_sig | endoplasmic reticulum | - | PIGS and PIGU and PIGT and PIGK and GPAA1 | -
MAR08405 | gpi_prot heparan sulfate + H2O => dgpi_prot heparan sulfate + H+ + palmitate | endoplasmic reticulum | 3.1.-.- | PGAP1 | -
MAR08397 | em3gacpail heparan sulfate + PE-LD pool => 1,2-diacylglycerol-LD-PE pool + em2emgacpail heparan sulfate | endoplasmic reticulum | 2.7.-.- | PIGN | - Closed in the default model.
MAR08390 | dolichyl-phosphate-D-mannose + em2emgacpail heparan sulfate => dolichyl-phosphate + H+ + mem2emgacpail heparan sulfate | endoplasmic reticulum | 2.4.1.- | PIGZ | - Closed in the default model.
MAR08407 | glycophosphatidylinositol-(GPI)-anchored-protein-precursor + mem2emgacpail heparan sulfate => gpi_sig + mem2emgacpail_prot heparan sulfate | endoplasmic reticulum | - | PIGS and PIGU and PIGT and PIGK and GPAA1 | -
MAR08398 | em2emgacpail heparan sulfate + PE-LD pool => 1,2-diacylglycerol-LD-PE pool + gpi heparan sulfate | endoplasmic reticulum | - | PIGF or PIGG | -
MAR08402 | em2emgacpail heparan sulfate + glycophosphatidylinositol-(GPI)-anchored-protein-precursor => em2emgacpail_prot heparan sulfate + gpi_sig | endoplasmic reticulum | - | PIGS and PIGU and PIGT and PIGK and GPAA1 | -
MAR08403 | em2emgacpail_prot heparan sulfate + H2O => dem2emgacpail_prot heparan sulfate + H+ + palmitate | endoplasmic reticulum | 3.1.-.- | PGAP1 | -
MAR08394 | m3gacpail heparan sulfate + PE-LD pool => 1,2-diacylglycerol-LD-PE pool + m2emgacpail heparan sulfate | endoplasmic reticulum | 2.7.-.- | PIGN | - Closed in the default model.
MAR08389 | dolichyl-phosphate-D-mannose + m2emgacpail heparan sulfate => dolichyl-phosphate + H+ + m3emgacpail heparan sulfate | endoplasmic reticulum | 2.4.1.- | PIGZ | -
MAR08401 | m3emgacpail heparan sulfate + PE-LD pool => 1,2-diacylglycerol-LD-PE pool + mem2emgacpail heparan sulfate | endoplasmic reticulum | - | PIGF or PIGO or PIGG | -
MAR08396 | m2emgacpail heparan sulfate + PE-LD pool => 1,2-diacylglycerol-LD-PE pool + em2emgacpail heparan sulfate | endoplasmic reticulum | - | PIGF or PIGO or PIGG | -
MAR08406 | glycophosphatidylinositol-(GPI)-anchored-protein-precursor + m3gacpail heparan sulfate => gpi_sig + m3gacpail_prot heparan sulfate | endoplasmic reticulum | - | PIGS and PIGU and PIGT and PIGK and GPAA1 | -
MAR08392 | m2gacpail heparan sulfate + PE-LD pool => 1,2-diacylglycerol-LD-PE pool + memgacpail heparan sulfate | endoplasmic reticulum | 2.7.-.- | PIGN | - Closed in the default model.
MAR08388 | dolichyl-phosphate-D-mannose + memgacpail heparan sulfate => dolichyl-phosphate + H+ + m2emgacpail heparan sulfate | endoplasmic reticulum | 2.4.1.- | PIGB | -
MAR08391 | mgacpail heparan sulfate + PE-LD pool => 1,2-diacylglycerol-LD-PE pool + emgacpail heparan sulfate | endoplasmic reticulum | 2.7.-.- | PIGN | -
MAR08387 | dolichyl-phosphate-D-mannose + emgacpail heparan sulfate => dolichyl-phosphate + H+ + memgacpail heparan sulfate | endoplasmic reticulum | 2.4.1.- | PIGV | -